Pathway: Histidine metabolism - Shigella flexneri 2002017 (serotype Fxv)
KEGG pathway sfe00340
Organism: Shigella flexneri 2002017 (serotype Fxv) (Prokaryotes > Bacteria > Enterobacteria > Shigella)
Derived from the reference map by orthology, which does not show that the pathway is active here.
Class: Metabolism > Amino acid metabolism

Histidine biosynthesis, PRPP => histidine (module M00026, complete in this genome):
1) 5-Phospho-alpha-D-ribose 1-diphosphate <=> 1-(5-Phospho-D-ribosyl)-ATP. 1-(5-Phospho-D-ribosyl)-ATP + Diphosphate <=> ATP + 5-Phospho-alpha-D-ribose 1-diphosphate (R01071, EC 2.4.2.17). Catalysed by ATP phosphoribosyltransferase: hisG (SFxv_2316).
2) 1-(5-Phospho-D-ribosyl)-ATP => Phosphoribosyl-AMP. 1-(5-Phospho-D-ribosyl)-ATP + H2O <=> Phosphoribosyl-AMP + Diphosphate (R04035, EC 3.6.1.31). Catalysed by phosphoribosyl-AMP cyclohydrolase / phosphoribosyl-ATP pyrophosphohydrolase: hisI (SFxv_2323).
3) Phosphoribosyl-AMP => 5-(5-Phospho-D-ribosylaminoformimino)-1-(5-phosphoribosyl)-imidazole-4-carboxamide. Phosphoribosyl-AMP + H2O <=> 5-(5-Phospho-D-ribosylaminoformimino)-1-(5-phosphoribosyl)-imidazole-4-carboxamide (R04037, EC 3.5.4.19). Catalysed by phosphoribosyl-AMP cyclohydrolase / phosphoribosyl-ATP pyrophosphohydrolase: hisI.
4) 5-(5-Phospho-D-ribosylaminoformimino)-1-(5-phosphoribosyl)-imidazole-4-carboxamide <=> N-(5'-Phospho-D-1'-ribulosylformimino)-5-amino-1-(5''-phospho-D-ribosyl)-4-imidazolecarboxamide (R04640, EC 5.3.1.16). Catalysed by phosphoribosylformimino-5-aminoimidazole carboxamide ribotide isomerase: hisA (SFxv_2321).
5) N-(5'-Phospho-D-1'-ribulosylformimino)-5-amino-1-(5''-phospho-D-ribosyl)-4-imidazolecarboxamide => D-erythro-1-(Imidazol-4-yl)glycerol 3-phosphate. N-(5'-Phospho-D-1'-ribulosylformimino)-5-amino-1-(5''-phospho-D-ribosyl)-4-imidazolecarboxamide + L-Glutamine <=> D-erythro-1-(Imidazol-4-yl)glycerol 3-phosphate + 1-(5'-Phosphoribosyl)-5-amino-4-imidazolecarboxamide + L-Glutamate (R04558, EC 4.3.2.10). Catalysed by imidazole glycerol-phosphate synthase subunit HisF: hisF (SFxv_2322); imidazole glycerol-phosphate synthase subunit HisH: hisH (SFxv_2320).
6) D-erythro-1-(Imidazol-4-yl)glycerol 3-phosphate => 3-(Imidazol-4-yl)-2-oxopropyl phosphate. D-erythro-1-(Imidazol-4-yl)glycerol 3-phosphate <=> 3-(Imidazol-4-yl)-2-oxopropyl phosphate + H2O (R03457, EC 4.2.1.19). Catalysed by imidazoleglycerol-phosphate dehydratase / histidinol-phosphatase: hisB (SFxv_2319).
7) 3-(Imidazol-4-yl)-2-oxopropyl phosphate <=> L-Histidinol phosphate. L-Histidinol phosphate + 2-Oxoglutarate <=> 3-(Imidazol-4-yl)-2-oxopropyl phosphate + L-Glutamate (R03243, EC 2.6.1.9). Catalysed by histidinol-phosphate aminotransferase: hisC (SFxv_2318).
8) L-Histidinol phosphate => L-Histidinol. L-Histidinol phosphate + H2O <=> L-Histidinol + Orthophosphate (R03013, EC 3.1.3.15). Catalysed by imidazoleglycerol-phosphate dehydratase / histidinol-phosphatase: hisB.
9) L-Histidinol => L-Histidinal. L-Histidinol + NAD+ <=> L-Histidinal + NADH + H+ (R03012, EC 1.1.1.23). Catalysed by histidinol dehydrogenase: hisD (SFxv_2317).
10) L-Histidinal => L-Histidine. L-Histidinal + H2O + NAD+ <=> L-Histidine + NADH + H+ (R01163, EC 1.1.1.23). Catalysed by histidinol dehydrogenase: hisD.

Further reactions:
* L-Glutamate + L-Cysteine => gamma-L-Glutamyl-L-cysteine. ATP + L-Glutamate + L-Cysteine <=> ADP + Orthophosphate + gamma-L-Glutamyl-L-cysteine (R00894, EC 6.3.2.2). Catalysed by glutamate---cysteine ligase: gshA (SFxv_2979).

Compounds on the reference map, across all species:
L-Glutamate; 2-Oxoglutarate; L-Aspartate; 5-Phospho-alpha-D-ribose 1-diphosphate; L-Histidine; Carnosine; Histamine; N-Formimino-L-glutamate; Urocanate; L-Histidinol; N-Formyl-L-aspartate; N-Formyl-L-glutamate; L-Histidinol phosphate; N(pi)-Methyl-L-histidine; beta-Alanyl-N(pi)-methyl-L-histidine; 3-(Imidazol-4-yl)-2-oxopropyl phosphate; L-Histidinal; 1-(5-Phospho-D-ribosyl)-ATP; Phosphoribosyl-AMP; Imidazole-4-acetate; Imidazol-5-yl-pyruvate; N-Formimino-L-aspartate; 4-Imidazolone-5-propanoate; 1-(5-Phosphoribosyl)imidazole-4-acetate; D-erythro-1-(Imidazol-4-yl)glycerol 3-phosphate; 1-(5'-Phosphoribosyl)-5-amino-4-imidazolecarboxamide; 5-(5-Phospho-D-ribosylaminoformimino)-1-(5-phosphoribosyl)-imidazole-4-carboxamide; N-(5'-Phospho-D-1'-ribulosylformimino)-5-amino-1-(5''-phospho-D-ribosyl)-4-imidazolecarboxamide; N-Methylhistamine; Imidazole-4-acetaldehyde; (1-Ribosylimidazole)-4-acetate; 4-Imidazolone-5-acetate; 4-(beta-Acetylaminoethyl)imidazole; Hydantoin-5-propionate; Imidazole lactate; Ergothioneine; Thiourocanic acid; 4-Oxoglutaramate; Hercynine; Methylimidazole acetaldehyde; Methylimidazoleacetic acid; N-Carbamyl-L-glutamate; Isoglutamine; Formylisoglutamine; Dihydrourocanate; S-(Hercyn-2-yl)-L-cysteine S-oxide; gamma-L-Glutamyl-S-(hercyn-2-yl)-L-cysteine S-oxide

Modules complete in this genome:
* Histidine biosynthesis, PRPP => histidine (M00026)

Related pathways:
* Pentose phosphate pathway; Purine metabolism; Alanine, aspartate and glutamate metabolism
